One subsystem of AGORA 1.03 Clostridium leptum DSM 753, a genome-scale metabolic model of Clostridium leptum DSM 753: 3 reactions and 6 genes.

1. 2-Oxobutanoate formate lyase, EC 2.3.1, 2.3.1.54
   2-Oxobutanoate + Coenzyme A => Formate + Propanoyl-CoA  (cytosol)
   Genes: (428125.8.peg.1816 and 428125.8.peg.2257) or 428125.8.peg.2169 or 428125.8.peg.384

2. Propionate kinase, EC 2.7.2.15
   ADP + Propanoyl phosphate <=> ATP + propionate  (cytosol)
   Genes: 428125.8.peg.2601

3. Acetate Coenzyme A Ligase (ADP-Forming), EC 6.2.1.13
   ATP + Coenzyme A + propionate => ADP + hydrogenphosphate + Propanoyl-CoA  (cytosol)
   Genes: 428125.8.peg.403

Subsystem: Propanoate metabolism